Gut microbiome atlas model msp_0048: Butanoate metabolism
Organism: [Eubacterium] sp. CAG:38 (metagenomic species pangenome msp_0048)
10 reactions.
The model file names no subsystems; reactions are grouped by the subsystem or pathway that their identifiers have in BiGG, VMH, KEGG or MetaCyc, so a group may be only a fragment of its pathway.

1. butyraldehyde:NAD+ oxidoreductase (CoA-acetylating), EC 1.2.1.10, 1.2.1.57
   NAD + CoA + Butanal -> NADH + H+ + Butyryl-CoA  (cytosol)

2. Butanoyl-CoA:acetate CoA-transferase, EC 2.8.3.8
   Acetate + Butyryl-CoA -> Acetyl-CoA + Butyrate  (cytosol)

3. acetyl-CoA: 4-hydroxybutanoate CoA transferase, EC 2.8.3.-
   Acetyl-CoA + 4-Hydroxybutanoate <-> Acetate + 4-Hydroxybutyryl-CoA  (cytosol)

4. 4-hydroxybutyryl-CoA dehydratase, EC 4.2.1.120
   4-Hydroxybutyryl-CoA <-> H2O + 3-Butenoyl-CoA  (cytosol)

5. Vinylacetyl-CoA delta3-delta2-isomerase, EC 5.3.3.3
   3-Butenoyl-CoA <-> Crotonyl-CoA  (cytosol)

6. 4-Hydroxybutanoate:NAD+ oxidoreductase, EC 1.1.1.61
   NADH + H+ + 4-Oxobutanoate -> NAD + 4-Hydroxybutanoate  (cytosol)

7. (S,S)-Butane-2,3-diol:NAD+ oxidoreductase, EC 1.1.1.76
   NADH + H+ + ACTN -> NAD + (S,S)-2,3-Butanediol  (cytosol)

8. rxn02527, EC 1.1.1.-
   NADH + H+ + Butanal -> NAD + n-Butanol  (cytosol)

9. rxn02528, EC 1.1.1.-
   NADPH + H+ + Butanal <-> NADP + n-Butanol  (cytosol)

10. 3-Butyn-1-al:NAD+ oxidoreductase, EC 1.2.1.3
   H2O + NAD + 3-Butyn-1-al -> NADH + 2 H+ + 3-Butynoate  (cytosol)